# 2-Oxocarboxylic acid metabolism - Acinetobacter sp. AS23
KEGG pathway aasz01210
Organism: Acinetobacter sp. AS23 (Prokaryotes > Bacteria > other Gammaproteobacteria > Acinetobacter)
The steps and any description are KEGG's general ones. This genome's genes are matched to them by orthology.
Only part of this genome's gene assignments is listed here.
Class: Pathway map

[Citrate cycle, first carbon oxidation, oxaloacetate => 2-oxoglutarate (module M00010, complete in this genome)]
(1) Oxaloacetate + Acetyl-CoA => Citrate. Citrate + CoA <=> Acetyl-CoA + H2O + Oxaloacetate (R00351, EC 2.3.3.1, 2.3.3.5). Catalysed by citrate synthase: gltA (K6I41_03875); 2-methylcitrate synthase: prpC (K6I41_18550).
(2) Citrate => Isocitrate. Reaction R01325 then R01900 or R01324.
(3) Isocitrate => 2-Oxoglutarate. Isocitrate + NADP+ <=> Oxalosuccinate + NADPH + H+ (R01899, EC 1.1.1.42). Catalysed by isocitrate dehydrogenase: K6I41_04920. Then: Oxalosuccinate <=> 2-Oxoglutarate + CO2 (R00268, EC 1.1.1.42). Catalysed by isocitrate dehydrogenase: K6I41_04920. Alternatively: Isocitrate + NADP+ <=> 2-Oxoglutarate + CO2 + NADPH + H+ (R00267, EC 1.1.1.42). Catalysed by isocitrate dehydrogenase: K6I41_04920.

[Leucine biosynthesis, 2-oxoisovalerate => 2-oxoisocaproate (module M00432, partly present)]
(1) 3-Methyl-2-oxobutanoic acid + Acetyl-CoA => alpha-Isopropylmalate. alpha-Isopropylmalate + CoA <=> Acetyl-CoA + 3-Methyl-2-oxobutanoic acid + H2O (R01213, EC 2.3.3.13). Catalysed by 2-isopropylmalate synthase: leuA (K6I41_16580).
(2) alpha-Isopropylmalate => (2R,3S)-3-Isopropylmalate. alpha-Isopropylmalate <=> 2-Isopropylmaleate + H2O (R03968, EC 4.2.1.33). Catalysed by 3-isopropylmalate/(R)-2-methylmalate dehydratase small subunit: leuD (K6I41_16865). Then: (2R,3S)-3-Isopropylmalate <=> 2-Isopropylmaleate + H2O (R04001, EC 4.2.1.33). Catalysed by 3-isopropylmalate/(R)-2-methylmalate dehydratase small subunit: leuD.
(3) (2R,3S)-3-Isopropylmalate => 4-Methyl-2-oxopentanoate. (2R,3S)-3-Isopropylmalate + NAD+ <=> (2S)-2-Isopropyl-3-oxosuccinate + NADH + H+ (R04426, EC 1.1.1.85). Catalysed by 3-isopropylmalate dehydrogenase: leuB (K6I41_16855). Then: 4-Methyl-2-oxopentanoate + CO2 <=> (2S)-2-Isopropyl-3-oxosuccinate (R01652). Non-enzymatic.

[Ornithine biosynthesis, glutamate => ornithine (module M00028, partly present)]
(1) L-Glutamate => N-Acetyl-L-glutamate. Acetyl-CoA + L-Glutamate <=> CoA + N-Acetyl-L-glutamate (R00259, EC 2.3.1.1). Catalysed by amino-acid N-acetyltransferase: argA (K6I41_18770).
(2) N-Acetyl-L-glutamate => N-Acetyl-L-glutamate 5-phosphate. ATP + N-Acetyl-L-glutamate <=> ADP + N-Acetyl-L-glutamate 5-phosphate (R02649, EC 2.7.2.8). Catalysed by acetylglutamate kinase: argB (K6I41_14765).
(3) N-Acetyl-L-glutamate 5-phosphate => N-Acetyl-L-glutamate 5-semialdehyde. N-Acetyl-L-glutamate 5-semialdehyde + Orthophosphate + NADP+ <=> N-Acetyl-L-glutamate 5-phosphate + NADPH + H+ (R03443, EC 1.2.1.38). Catalysed by N-acetyl-gamma-glutamyl-phosphate reductase: argC (K6I41_07775).
(4) N-Acetyl-L-glutamate 5-semialdehyde => N-Acetylornithine. Reaction R02283.
(5) N-Acetylornithine => L-Ornithine. Reaction R00669 or R02282.

[Further reactions]
  Pyruvate => (S)-2-Acetolactate. (S)-2-Acetolactate + CO2 <=> 2 Pyruvate (R00226, EC 2.2.1.6). Catalysed by acetolactate synthase I/III small subunit: ilvN (K6I41_16240).
  (S)-2-Acetolactate <=> 3-Hydroxy-3-methyl-2-oxobutanoic acid (R05071, EC 1.1.1.86). Catalysed by ketol-acid reductoisomerase: ilvC (K6I41_16235).
  3-Hydroxy-3-methyl-2-oxobutanoic acid => (R)-2,3-Dihydroxy-3-methylbutanoate. (R)-2,3-Dihydroxy-3-methylbutanoate + NADP+ <=> 3-Hydroxy-3-methyl-2-oxobutanoic acid + NADPH + H+ (R04440, EC 1.1.1.86). Catalysed by ketol-acid reductoisomerase: ilvC.
  2-Oxobutanoate => (S)-2-Aceto-2-hydroxybutanoate. Pyruvate + 2-Oxobutanoate <=> (S)-2-Aceto-2-hydroxybutanoate + CO2 (R08648, EC 2.2.1.6). Catalysed by acetolactate synthase I/III small subunit: ilvN.
  (S)-2-Aceto-2-hydroxybutanoate <=> (R)-3-Hydroxy-3-methyl-2-oxopentanoate (R05069, EC 1.1.1.86). Catalysed by ketol-acid reductoisomerase: ilvC.
  (R)-3-Hydroxy-3-methyl-2-oxopentanoate => (R)-2,3-Dihydroxy-3-methylpentanoate. (R)-2,3-Dihydroxy-3-methylpentanoate + NADP+ <=> (R)-3-Hydroxy-3-methyl-2-oxopentanoate + NADPH + H+ (R05068, EC 1.1.1.86). Catalysed by ketol-acid reductoisomerase: ilvC.
  (R)-2-Methylmalate => 2-Methylmaleate. (R)-2-Methylmalate <=> 2-Methylmaleate + H2O (R03896, EC 4.2.1.35). Catalysed by 3-isopropylmalate/(R)-2-methylmalate dehydratase small subunit: leuD.
  2-Methylmaleate => D-erythro-3-Methylmalate. 2-Methylmaleate + H2O <=> D-erythro-3-Methylmalate (R03898, EC 4.2.1.35). Catalysed by 3-isopropylmalate/(R)-2-methylmalate dehydratase small subunit: leuD.
  D-erythro-3-Methylmalate => 2-Oxobutanoate. 2-Oxobutanoate + CO2 + NADH + H+ <=> D-erythro-3-Methylmalate + NAD+ (R00994, EC 1.1.1.85). Catalysed by 3-isopropylmalate dehydrogenase: leuB.
  4-Phospho-L-aspartate => L-Aspartate 4-semialdehyde. L-Aspartate 4-semialdehyde + Orthophosphate + NADP+ <=> 4-Phospho-L-aspartate + NADPH + H+ (R02291, EC 1.2.1.11). Catalysed by aspartate-semialdehyde dehydrogenase: asd (K6I41_16810).
  Links 2-Oxoglutarate + L-Phenylalanine and L-Glutamate + Phenylpyruvate. L-Phenylalanine + 2-Oxoglutarate <=> Phenylpyruvate + L-Glutamate (R00694, EC 2.6.1.1). Catalysed by aspartate aminotransferase: K6I41_04775.
  Links 2-Oxoglutarate + L-Tyrosine and L-Glutamate + 3-(4-Hydroxyphenyl)pyruvate. L-Tyrosine + 2-Oxoglutarate <=> 3-(4-Hydroxyphenyl)pyruvate + L-Glutamate (R00734, EC 2.6.1.1). Catalysed by aspartate aminotransferase: K6I41_04775.
  2-Oxoglutarate => Succinyl-CoA. 2-Oxoglutarate + CoA + NAD+ <=> Succinyl-CoA + CO2 + NADH + H+ (R08549, EC 1.2.1.105). Catalysed by dihydrolipoyl dehydrogenase: K6I41_02670; 2-oxoglutarate dehydrogenase E2 component (dihydrolipoamide succinyltransferase): odhB (K6I41_03915).
  2-Oxoadipate => Glutaryl-CoA. 2-Oxoadipate + CoA + NAD+ <=> Glutaryl-CoA + CO2 + NADH + H+ (R01933, EC 1.2.1.-). Catalysed by dihydrolipoyl dehydrogenase: K6I41_02670; 2-oxoglutarate dehydrogenase E2 component (dihydrolipoamide succinyltransferase): odhB.
  Pyruvate => Acetyl-CoA. Pyruvate + CoA + NAD+ <=> Acetyl-CoA + CO2 + NADH + H+ (R00209, EC 1.2.1.104). Catalysed by pyruvate dehydrogenase E1 component: aceE (K6I41_00765); dihydrolipoyl dehydrogenase: K6I41_02670; pyruvate dehydrogenase E2 component (dihydrolipoyllysine-residue acetyltransferase): K6I41_09725.
  3-Methyl-2-oxobutanoic acid => 2-Methylpropanoyl-CoA. 3-Methyl-2-oxobutanoic acid + CoA + NAD+ <=> 2-Methylpropanoyl-CoA + CO2 + NADH + H+ (R01210, EC 1.2.1.25). Catalysed by dihydrolipoyl dehydrogenase: K6I41_02670.
  (S)-3-Methyl-2-oxopentanoic acid => (S)-2-Methylbutanoyl-CoA. (S)-3-Methyl-2-oxopentanoic acid + CoA + NAD+ <=> (S)-2-Methylbutanoyl-CoA + CO2 + NADH + H+ (R03171, EC 1.2.1.25). Catalysed by dihydrolipoyl dehydrogenase: K6I41_02670.
  Oxaloacetate <=> L-Aspartate. L-Aspartate + 2-Oxoglutarate <=> Oxaloacetate + L-Glutamate (R00355, EC 2.6.1.1). Catalysed by aspartate aminotransferase: K6I41_04775.
  alpha-Isopropylmalate => (2R,3S)-3-Isopropylmalate. (2R,3S)-3-Isopropylmalate <=> alpha-Isopropylmalate (R10170, EC 4.2.1.33). Catalysed by 3-isopropylmalate/(R)-2-methylmalate dehydratase small subunit: leuD.
  (2R,3S)-3-Isopropylmalate => 4-Methyl-2-oxopentanoate. (2R,3S)-3-Isopropylmalate + NAD+ <=> 4-Methyl-2-oxopentanoate + CO2 + NADH + H+ (R10052, EC 1.1.1.85). Catalysed by 3-isopropylmalate dehydrogenase: leuB.
  4-Methyl-2-oxopentanoate => 3-Methylbutanoyl-CoA. 4-Methyl-2-oxopentanoate + CoA + NAD+ <=> 3-Methylbutanoyl-CoA + CO2 + NADH + H+ (R01651, EC 1.2.1.25). Catalysed by dihydrolipoyl dehydrogenase: K6I41_02670.

[Modules complete in this genome]
  Citrate cycle, first carbon oxidation, oxaloacetate => 2-oxoglutarate (M00010)
  Citrate cycle, second carbon oxidation, 2-oxoglutarate => oxaloacetate (M00011)
  Pyruvate oxidation, pyruvate => acetyl-CoA (M00307)
